Pool reactions in Homo sapiens (part 2 of 2)
Subsystem of Generic genome-scale metabolic model of Homo sapiens (QuantitativeBiology/ai-hackathon-humangem), a genome-scale metabolic model of Homo sapiens. It holds 48 reactions and 11 genes.

34. 1-acylglycerol-3P-LD-PS pool (liver tissue) formation
   0.0005 1-acylglycerol-3P-10,13,16,19-doco + 0.0005 1-acylglycerol-3P-10,13,16-docosa + 0.0005 1-acylglycerol-3P-10-heptade + 0.0005 1-acylglycerol-3P-11,14,17-eico + 0.0005 1-acylglycerol-3P-11,14-eicosa + 0.0005 1-acylglycerol-3P-11-docose + 0.0005 1-acylglycerol-3P-11-eico + 0.0005 1-acylglycerol-3P-12,15,18,21-tetra + 0.0005 1-acylglycerol-3P-13,16,19-doco + 0.0005 1-acylglycerol-3P-13,16-docosa + 0.0005 1-acylglycerol-3P-13-docose + 0.0005 1-acylglycerol-3P-13-eicose + 0.0005 1-acylglycerol-3P-13-octade + 0.0005 1-acylglycerol-3P-15-tetra + 0.0931 1-acylglycerol-3P-4,7,10,13,16,19-doco + 0.0055 1-acylglycerol-3P-4,7,10,13,16-docosa + 0.0286 1-acylglycerol-3P-5,8,11,14,17-eico + 0.0005 1-acylglycerol-3P-5,8,11-eico + 0.0005 1-acylglycerol-3P-5-tetrade + 0.0005 1-acylglycerol-3P-6,9,12,15,18,21-tetra + 0.0005 1-acylglycerol-3P-6,9,12,15,18-tetraco + 0.0025 1-acylglycerol-3P-6,9,12,15-octa + 0.0005 1-acylglycerol-3P-6,9-octa + 0.0329 1-acylglycerol-3P-7,10,13,16,19-docosa + 0.0043 1-acylglycerol-3P-7,10,13,16-docosa + 0.0058 1-acylglycerol-3P-7-hexade + 0.0005 1-acylglycerol-3P-7-octade + 0.0005 1-acylglycerol-3P-7-tetrade + 0.0174 1-acylglycerol-3P-8,11,14,17-eico + 0.0005 1-acylglycerol-3P-8,11-eico + 0.0005 1-acylglycerol-3P-9,12,15,18,21-tetra + 0.0005 1-acylglycerol-3P-9,12,15,18-tetraco + 0.0005 1-acylglycerol-3P-9-eicose + 0.0005 1-acylglycerol-3P-9-heptade + 0.0005 1-acylglycerol-3P-9-octade + 0.0005 1-acylglycerol-3P-9-tetrade + 0.2005 1-acylglycerol-3P-arach + 0.0131 1-acylglycerol-3P-cis-vac + 0.0089 1-acylglycerol-3P-dihomo-gamma + 0.0005 1-acylglycerol-3P-docosa + 0.0005 1-acylglycerol-3P-eico + 0.0011 1-acylglycerol-3P-gamma-lin + 0.0005 1-acylglycerol-3P-heneico + 0.0005 1-acylglycerol-3P-heptade + 0.0005 1-acylglycerol-3P-hexacosa + 0.0005 1-acylglycerol-3P-hexecose + 0.0005 1-acylglycerol-3P-laur + 0.0177 1-acylglycerol-3P-lin + 0.0035 1-acylglycerol-3P-linolen + 0.0055 1-acylglycerol-3P-myrist + 0.0005 1-acylglycerol-3P-nanode + 0.0323 1-acylglycerol-3P-ol + 0.0337 1-acylglycerol-3P-palm + 0.0005 1-acylglycerol-3P-palmn + 0.0005 1-acylglycerol-3P-pentade + 0.4731 1-acylglycerol-3P-stea + 0.0005 1-acylglycerol-3P-tetraco + 0.0005 1-acylglycerol-3P-trico + 0.0005 1-acylglycerol-3P-tridec → 1-acylglycerol-3P-LD-PS pool (liver tissue)  (cytosol)
   Evidence: PMID 16137926

35. 1-acylglycerol-3P-LD-PI pool (liver tissue) formation
   0.0005 1-acylglycerol-3P-10,13,16,19-doco + 0.0005 1-acylglycerol-3P-10,13,16-docosa + 0.0005 1-acylglycerol-3P-10-heptade + 0.0005 1-acylglycerol-3P-11,14,17-eico + 0.0005 1-acylglycerol-3P-11,14-eicosa + 0.0005 1-acylglycerol-3P-11-docose + 0.0005 1-acylglycerol-3P-11-eico + 0.0005 1-acylglycerol-3P-12,15,18,21-tetra + 0.0005 1-acylglycerol-3P-13,16,19-doco + 0.0005 1-acylglycerol-3P-13,16-docosa + 0.0005 1-acylglycerol-3P-13-docose + 0.0005 1-acylglycerol-3P-13-eicose + 0.0005 1-acylglycerol-3P-13-octade + 0.0005 1-acylglycerol-3P-15-tetra + 0.0269 1-acylglycerol-3P-4,7,10,13,16,19-doco + 0.0124 1-acylglycerol-3P-4,7,10,13,16-docosa + 0.0043 1-acylglycerol-3P-5,8,11,14,17-eico + 0.0005 1-acylglycerol-3P-5,8,11-eico + 0.0005 1-acylglycerol-3P-5-tetrade + 0.0005 1-acylglycerol-3P-6,9,12,15,18,21-tetra + 0.0005 1-acylglycerol-3P-6,9,12,15,18-tetraco + 0.0027 1-acylglycerol-3P-6,9,12,15-octa + 0.0005 1-acylglycerol-3P-6,9-octa + 0.0101 1-acylglycerol-3P-7,10,13,16,19-docosa + 0.0031 1-acylglycerol-3P-7,10,13,16-docosa + 0.0053 1-acylglycerol-3P-7-hexade + 0.0005 1-acylglycerol-3P-7-octade + 0.0005 1-acylglycerol-3P-7-tetrade + 0.0179 1-acylglycerol-3P-8,11,14,17-eico + 0.0005 1-acylglycerol-3P-8,11-eico + 0.0005 1-acylglycerol-3P-9,12,15,18,21-tetra + 0.0005 1-acylglycerol-3P-9,12,15,18-tetraco + 0.0005 1-acylglycerol-3P-9-eicose + 0.0005 1-acylglycerol-3P-9-heptade + 0.0005 1-acylglycerol-3P-9-octade + 0.0005 1-acylglycerol-3P-9-tetrade + 0.2118 1-acylglycerol-3P-arach + 0.0266 1-acylglycerol-3P-cis-vac + 0.0228 1-acylglycerol-3P-dihomo-gamma + 0.0005 1-acylglycerol-3P-docosa + 0.0005 1-acylglycerol-3P-eico + 0.0012 1-acylglycerol-3P-gamma-lin + 0.0005 1-acylglycerol-3P-heneico + 0.0005 1-acylglycerol-3P-heptade + 0.0005 1-acylglycerol-3P-hexacosa + 0.0005 1-acylglycerol-3P-hexecose + 0.0005 1-acylglycerol-3P-laur + 0.0678 1-acylglycerol-3P-lin + 0.0019 1-acylglycerol-3P-linolen + 0.0056 1-acylglycerol-3P-myrist + 0.0005 1-acylglycerol-3P-nanode + 0.136 1-acylglycerol-3P-ol + 0.0678 1-acylglycerol-3P-palm + 0.0005 1-acylglycerol-3P-palmn + 0.0005 1-acylglycerol-3P-pentade + 0.3553 1-acylglycerol-3P-stea + 0.0005 1-acylglycerol-3P-tetraco + 0.0005 1-acylglycerol-3P-trico + 0.0005 1-acylglycerol-3P-tridec → 1-acylglycerol-3P-LD-PI pool (liver tissue)  (cytosol)
   Evidence: PMID 16137927

36. 1-acylglycerol-3P-LD-SM pool (liver tissue) formation
   0.002 1-acylglycerol-3P-10,13,16,19-doco + 0.002 1-acylglycerol-3P-10,13,16-docosa + 0.002 1-acylglycerol-3P-10-heptade + 0.002 1-acylglycerol-3P-11,14,17-eico + 0.002 1-acylglycerol-3P-11,14-eicosa + 0.002 1-acylglycerol-3P-11-docose + 0.002 1-acylglycerol-3P-11-eico + 0.002 1-acylglycerol-3P-12,15,18,21-tetra + 0.002 1-acylglycerol-3P-13,16,19-doco + 0.002 1-acylglycerol-3P-13,16-docosa + 0.002 1-acylglycerol-3P-13-docose + 0.002 1-acylglycerol-3P-13-eicose + 0.002 1-acylglycerol-3P-13-octade + 0.002 1-acylglycerol-3P-15-tetra + 0.003 1-acylglycerol-3P-4,7,10,13,16,19-doco + 0.002 1-acylglycerol-3P-4,7,10,13,16-docosa + 0.0068 1-acylglycerol-3P-5,8,11,14,17-eico + 0.002 1-acylglycerol-3P-5,8,11-eico + 0.002 1-acylglycerol-3P-5-tetrade + 0.002 1-acylglycerol-3P-6,9,12,15,18,21-tetra + 0.002 1-acylglycerol-3P-6,9,12,15,18-tetraco + 0.002 1-acylglycerol-3P-6,9,12,15-octa + 0.002 1-acylglycerol-3P-6,9-octa + 0.002 1-acylglycerol-3P-7,10,13,16,19-docosa + 0.002 1-acylglycerol-3P-7,10,13,16-docosa + 0.0358 1-acylglycerol-3P-7-hexade + 0.002 1-acylglycerol-3P-7-octade + 0.002 1-acylglycerol-3P-7-tetrade + 0.002 1-acylglycerol-3P-8,11,14,17-eico + 0.002 1-acylglycerol-3P-8,11-eico + 0.002 1-acylglycerol-3P-9,12,15,18,21-tetra + 0.002 1-acylglycerol-3P-9,12,15,18-tetraco + 0.002 1-acylglycerol-3P-9-eicose + 0.002 1-acylglycerol-3P-9-heptade + 0.002 1-acylglycerol-3P-9-octade + 0.002 1-acylglycerol-3P-9-tetrade + 0.0136 1-acylglycerol-3P-arach + 0.0453 1-acylglycerol-3P-cis-vac + 0.002 1-acylglycerol-3P-dihomo-gamma + 0.002 1-acylglycerol-3P-docosa + 0.002 1-acylglycerol-3P-eico + 0.002 1-acylglycerol-3P-gamma-lin + 0.002 1-acylglycerol-3P-heneico + 0.002 1-acylglycerol-3P-heptade + 0.002 1-acylglycerol-3P-hexacosa + 0.002 1-acylglycerol-3P-hexecose + 0.002 1-acylglycerol-3P-laur + 0.025 1-acylglycerol-3P-lin + 0.0075 1-acylglycerol-3P-linolen + 0.011 1-acylglycerol-3P-myrist + 0.002 1-acylglycerol-3P-nanode + 0.061 1-acylglycerol-3P-ol + 0.557 1-acylglycerol-3P-palm + 0.002 1-acylglycerol-3P-palmn + 0.002 1-acylglycerol-3P-pentade + 0.138 1-acylglycerol-3P-stea + 0.002 1-acylglycerol-3P-tetraco + 0.002 1-acylglycerol-3P-trico + 0.002 1-acylglycerol-3P-tridec → 1-acylglycerol-3P-LD-SM pool (liver tissue)  (cytosol)
   Evidence: PMID 16137928

37. 1-acylglycerol-3P-bile-PC pool formation
   0.0001 1-acylglycerol-3P-10,13,16,19-doco + 0.0001 1-acylglycerol-3P-10,13,16-docosa + 0.0001 1-acylglycerol-3P-10-heptade + 0.0001 1-acylglycerol-3P-11,14,17-eico + 0.0001 1-acylglycerol-3P-11,14-eicosa + 0.0001 1-acylglycerol-3P-11-docose + 0.0001 1-acylglycerol-3P-11-eico + 0.0001 1-acylglycerol-3P-12,15,18,21-tetra + 0.0001 1-acylglycerol-3P-13,16,19-doco + 0.0001 1-acylglycerol-3P-13,16-docosa + 0.0001 1-acylglycerol-3P-13-docose + 0.0001 1-acylglycerol-3P-13-eicose + 0.0001 1-acylglycerol-3P-13-octade + 0.0001 1-acylglycerol-3P-15-tetra + 0.0081 1-acylglycerol-3P-4,7,10,13,16,19-doco + 0.0016 1-acylglycerol-3P-4,7,10,13,16-docosa + 0.0003 1-acylglycerol-3P-5,8,11,14,17-eico + 0.0001 1-acylglycerol-3P-5,8,11-eico + 0.0001 1-acylglycerol-3P-5-tetrade + 0.0001 1-acylglycerol-3P-6,9,12,15,18,21-tetra + 0.0001 1-acylglycerol-3P-6,9,12,15,18-tetraco + 0.0025 1-acylglycerol-3P-6,9,12,15-octa + 0.0001 1-acylglycerol-3P-6,9-octa + 0.0018 1-acylglycerol-3P-7,10,13,16,19-docosa + 0.0032 1-acylglycerol-3P-7,10,13,16-docosa + 0.0229 1-acylglycerol-3P-7-hexade + 0.0001 1-acylglycerol-3P-7-octade + 0.0001 1-acylglycerol-3P-7-tetrade + 0.0001 1-acylglycerol-3P-8,11,14,17-eico + 0.0001 1-acylglycerol-3P-8,11-eico + 0.0001 1-acylglycerol-3P-9,12,15,18,21-tetra + 0.0001 1-acylglycerol-3P-9,12,15,18-tetraco + 0.0001 1-acylglycerol-3P-9-eicose + 0.0001 1-acylglycerol-3P-9-heptade + 0.0001 1-acylglycerol-3P-9-octade + 0.0001 1-acylglycerol-3P-9-tetrade + 0.0521 1-acylglycerol-3P-arach + 0.0217 1-acylglycerol-3P-cis-vac + 0.0023 1-acylglycerol-3P-dihomo-gamma + 0.0001 1-acylglycerol-3P-docosa + 0.0001 1-acylglycerol-3P-eico + 0.003 1-acylglycerol-3P-gamma-lin + 0.0001 1-acylglycerol-3P-heneico + 0.0001 1-acylglycerol-3P-heptade + 0.0001 1-acylglycerol-3P-hexacosa + 0.0001 1-acylglycerol-3P-hexecose + 0.0001 1-acylglycerol-3P-laur + 0.281 1-acylglycerol-3P-lin + 0.0119 1-acylglycerol-3P-linolen + 0.0024 1-acylglycerol-3P-myrist + 0.0001 1-acylglycerol-3P-nanode + 0.4226 1-acylglycerol-3P-ol + 0.12 1-acylglycerol-3P-palm + 0.0001 1-acylglycerol-3P-palmn + 0.0001 1-acylglycerol-3P-pentade + 0.0384 1-acylglycerol-3P-stea + 0.0001 1-acylglycerol-3P-tetraco + 0.0001 1-acylglycerol-3P-trico + 0.0001 1-acylglycerol-3P-tridec → 1-acylglycerol-3P-bile-PC pool  (cytosol)
   Evidence: PMID 3111757

38. acyl-CoA pool formation and breakdown
   acyl-CoA pool ⇌ 0.0004 (10Z)-heptadecenoyl-CoA + 0.0004 (11Z)-docosenoyl-CoA + 0.0004 (11Z)-eicosenoyl-CoA + 0.0004 (11Z,14Z)-eicosadienoyl-CoA + 0.0004 (11Z,14Z,17Z)-eicosatrienoyl-CoA + 0.0004 (13Z)-docosenoyl-CoA + 0.0004 (13Z)-eicosenoyl-CoA + 0.0004 (13Z)-octadecenoyl-CoA + 0.0004 (13Z,16Z)-docosadienoyl-CoA + 0.0004 (15Z)-tetracosenoyl-CoA + 0.0038 (4Z,7Z,10Z,13Z,16Z)-docosapentaenoyl-CoA + 0.0278 (4Z,7Z,10Z,13Z,16Z,19Z)-docosahexaenoyl-CoA + 0.0004 (5Z,8Z,11Z)-eicosatrienoyl-CoA + 0.0116 (5Z,8Z,11Z,14Z,17Z)-eicosapentaenoyl-CoA + 0.0004 (6Z,9Z)-octadecadienoyl-CoA + 0.0025 (6Z,9Z,12Z,15Z)-octadecatetraenoyl-CoA + 0.0004 (6Z,9Z,12Z,15Z,18Z)-tetracosapentaenoyl-CoA + 0.0004 (6Z,9Z,12Z,15Z,18Z,21Z)-tetracosahexaenoyl-CoA + 0.0004 (7Z)-octadecenoyl-CoA + 0.0004 (7Z)-tetradecenoyl-CoA + 0.0014 (7Z,10Z,13Z,16Z)-docosatetraenoyl-CoA + 0.0059 (7Z,10Z,13Z,16Z,19Z)-docosapentaenoyl-CoA + 0.0004 (8Z,11Z)-eicosadienoyl-CoA + 0.0115 (8Z,11Z,14Z,17Z)-eicosatetraenoyl-CoA + 0.0004 (9E)-octadecenoyl-CoA + 0.0004 (9E)-tetradecenoyl-CoA + 0.0004 (9Z,12Z,15Z,18Z)-tetracosatetraenoyl-CoA + 0.0004 (9Z,12Z,15Z,18Z,21Z)-tetracosapentaenoyl-CoA + 0.0004 10,13,16,19-docosatetraenoyl-CoA + 0.0004 10,13,16-docosatrienoyl-CoA + 0.0004 12,15,18,21-tetracosatetraenoyl-CoA + 0.0004 13,16,19-docosatrienoyl-CoA + 0.0004 5-tetradecenoyl-CoA + 0.0004 7-hexadecenoyl-CoA + 0.0004 9-eicosenoyl-CoA + 0.0004 9-heptadecenoyl-CoA + 0.1083 arachidonoyl-CoA + 0.025 cis-vaccenoyl-CoA + 0.0215 dihomo-gamma-linolenoyl-CoA + 0.0004 docosanoyl-CoA + 0.0004 eicosanoyl-CoA + 0.0029 gamma-linolenoyl-CoA + 0.0004 heneicosanoyl-CoA + 0.0004 heptadecanoyl-CoA + 0.0004 hexacosanoyl-CoA + 0.0004 hexacosenoyl-CoA + 0.0004 lauroyl-CoA + 0.0084 linolenoyl-CoA + 0.1915 linoleoyl-CoA + 0.0133 myristoyl-CoA + 0.0004 nonadecanoyl-CoA + 0.1545 oleoyl-CoA + 0.0219 palmitoleoyl-CoA + 0.222 palmitoyl-CoA + 0.0004 pentadecanoyl-CoA + 0.1498 stearoyl-CoA + 0.0004 tetracosanoyl-CoA + 0.0004 tricosanoyl-CoA + 0.0004 tridecanoyl-CoA  (cytosol)

39. acyl-CoA-CL pool (liver tissue) formation
   0.0001 (10Z)-heptadecenoyl-CoA + 0.0001 (11Z)-docosenoyl-CoA + 0.0001 (11Z)-eicosenoyl-CoA + 0.0001 (11Z,14Z)-eicosadienoyl-CoA + 0.0001 (11Z,14Z,17Z)-eicosatrienoyl-CoA + 0.0001 (13Z)-docosenoyl-CoA + 0.0001 (13Z)-eicosenoyl-CoA + 0.0001 (13Z)-octadecenoyl-CoA + 0.0001 (13Z,16Z)-docosadienoyl-CoA + 0.0001 (15Z)-tetracosenoyl-CoA + 0.0008 (4Z,7Z,10Z,13Z,16Z)-docosapentaenoyl-CoA + 0.0268 (4Z,7Z,10Z,13Z,16Z,19Z)-docosahexaenoyl-CoA + 0.0001 (5Z,8Z,11Z)-eicosatrienoyl-CoA + 0.0068 (5Z,8Z,11Z,14Z,17Z)-eicosapentaenoyl-CoA + 0.0001 (6Z,9Z)-octadecadienoyl-CoA + 0.0024 (6Z,9Z,12Z,15Z)-octadecatetraenoyl-CoA + 0.0001 (6Z,9Z,12Z,15Z,18Z)-tetracosapentaenoyl-CoA + 0.0001 (6Z,9Z,12Z,15Z,18Z,21Z)-tetracosahexaenoyl-CoA + 0.0001 (7Z)-octadecenoyl-CoA + 0.0001 (7Z)-tetradecenoyl-CoA + 0.0008 (7Z,10Z,13Z,16Z)-docosatetraenoyl-CoA + 0.0053 (7Z,10Z,13Z,16Z,19Z)-docosapentaenoyl-CoA + 0.0001 (8Z,11Z)-eicosadienoyl-CoA + 0.0001 (8Z,11Z,14Z,17Z)-eicosatetraenoyl-CoA + 0.0001 (9E)-octadecenoyl-CoA + 0.0001 (9E)-tetradecenoyl-CoA + 0.0001 (9Z,12Z,15Z,18Z)-tetracosatetraenoyl-CoA + 0.0001 (9Z,12Z,15Z,18Z,21Z)-tetracosapentaenoyl-CoA + 0.0001 10,13,16,19-docosatetraenoyl-CoA + 0.0001 10,13,16-docosatrienoyl-CoA + 0.0001 12,15,18,21-tetracosatetraenoyl-CoA + 0.0001 13,16,19-docosatrienoyl-CoA + 0.0001 5-tetradecenoyl-CoA + 0.0288 7-hexadecenoyl-CoA + 0.0001 9-eicosenoyl-CoA + 0.0001 9-heptadecenoyl-CoA + 0.0544 arachidonoyl-CoA + 0.0241 cis-vaccenoyl-CoA + 0.0091 dihomo-gamma-linolenoyl-CoA + 0.0001 docosanoyl-CoA + 0.0001 eicosanoyl-CoA + 0.0048 gamma-linolenoyl-CoA + 0.0001 heneicosanoyl-CoA + 0.0001 heptadecanoyl-CoA + 0.0001 hexacosanoyl-CoA + 0.0001 hexacosenoyl-CoA + 0.0001 lauroyl-CoA + 0.0031 linolenoyl-CoA + 0.16 linoleoyl-CoA + 0.0174 myristoyl-CoA + 0.0001 nonadecanoyl-CoA + 0.2632 oleoyl-CoA + 0.0001 palmitoleoyl-CoA + 0.27 palmitoyl-CoA + 0.0001 pentadecanoyl-CoA + 0.118 stearoyl-CoA + 0.0001 tetracosanoyl-CoA + 0.0001 tricosanoyl-CoA + 0.0001 tridecanoyl-CoA → acyl-CoA-CL pool (liver tissue)  (cytosol)
   Evidence: PMID 1550861

40. acyl-CoA-LD-TG2 pool (liver tissue) formation
   0.0001 (10Z)-heptadecenoyl-CoA + 0.0001 (11Z)-docosenoyl-CoA + 0.0001 (11Z)-eicosenoyl-CoA + 0.0001 (11Z,14Z)-eicosadienoyl-CoA + 0.0001 (11Z,14Z,17Z)-eicosatrienoyl-CoA + 0.0001 (13Z)-docosenoyl-CoA + 0.0001 (13Z)-eicosenoyl-CoA + 0.0001 (13Z)-octadecenoyl-CoA + 0.0001 (13Z,16Z)-docosadienoyl-CoA + 0.0001 (15Z)-tetracosenoyl-CoA + 0.0016 (4Z,7Z,10Z,13Z,16Z)-docosapentaenoyl-CoA + 0.0081 (4Z,7Z,10Z,13Z,16Z,19Z)-docosahexaenoyl-CoA + 0.0001 (5Z,8Z,11Z)-eicosatrienoyl-CoA + 0.0003 (5Z,8Z,11Z,14Z,17Z)-eicosapentaenoyl-CoA + 0.0001 (6Z,9Z)-octadecadienoyl-CoA + 0.0025 (6Z,9Z,12Z,15Z)-octadecatetraenoyl-CoA + 0.0001 (6Z,9Z,12Z,15Z,18Z)-tetracosapentaenoyl-CoA + 0.0001 (6Z,9Z,12Z,15Z,18Z,21Z)-tetracosahexaenoyl-CoA + 0.0001 (7Z)-octadecenoyl-CoA + 0.0001 (7Z)-tetradecenoyl-CoA + 0.0032 (7Z,10Z,13Z,16Z)-docosatetraenoyl-CoA + 0.0018 (7Z,10Z,13Z,16Z,19Z)-docosapentaenoyl-CoA + 0.0001 (8Z,11Z)-eicosadienoyl-CoA + 0.0001 (8Z,11Z,14Z,17Z)-eicosatetraenoyl-CoA + 0.0001 (9E)-octadecenoyl-CoA + 0.0001 (9E)-tetradecenoyl-CoA + 0.0001 (9Z,12Z,15Z,18Z)-tetracosatetraenoyl-CoA + 0.0001 (9Z,12Z,15Z,18Z,21Z)-tetracosapentaenoyl-CoA + 0.0001 10,13,16,19-docosatetraenoyl-CoA + 0.0001 10,13,16-docosatrienoyl-CoA + 0.0001 12,15,18,21-tetracosatetraenoyl-CoA + 0.0001 13,16,19-docosatrienoyl-CoA + 0.0001 5-tetradecenoyl-CoA + 0.0229 7-hexadecenoyl-CoA + 0.0001 9-eicosenoyl-CoA + 0.0001 9-heptadecenoyl-CoA + 0.0521 arachidonoyl-CoA + 0.0217 cis-vaccenoyl-CoA + 0.0023 dihomo-gamma-linolenoyl-CoA + 0.0001 docosanoyl-CoA + 0.0001 eicosanoyl-CoA + 0.003 gamma-linolenoyl-CoA + 0.0001 heneicosanoyl-CoA + 0.0001 heptadecanoyl-CoA + 0.0001 hexacosanoyl-CoA + 0.0001 hexacosenoyl-CoA + 0.0001 lauroyl-CoA + 0.0119 linolenoyl-CoA + 0.281 linoleoyl-CoA + 0.0024 myristoyl-CoA + 0.0001 nonadecanoyl-CoA + 0.4226 oleoyl-CoA + 0.0001 palmitoleoyl-CoA + 0.12 palmitoyl-CoA + 0.0001 pentadecanoyl-CoA + 0.0384 stearoyl-CoA + 0.0001 tetracosanoyl-CoA + 0.0001 tricosanoyl-CoA + 0.0001 tridecanoyl-CoA → acyl-CoA-LD-TG2 pool (liver tissue)  (cytosol)
   Evidence: PMID 16137923

41. acyl-CoA-LD-TG3 pool (liver tissue) formation
   0.0001 (10Z)-heptadecenoyl-CoA + 0.0001 (11Z)-docosenoyl-CoA + 0.0001 (11Z)-eicosenoyl-CoA + 0.0001 (11Z,14Z)-eicosadienoyl-CoA + 0.0001 (11Z,14Z,17Z)-eicosatrienoyl-CoA + 0.0001 (13Z)-docosenoyl-CoA + 0.0001 (13Z)-eicosenoyl-CoA + 0.0001 (13Z)-octadecenoyl-CoA + 0.0001 (13Z,16Z)-docosadienoyl-CoA + 0.0001 (15Z)-tetracosenoyl-CoA + 0.0011 (4Z,7Z,10Z,13Z,16Z)-docosapentaenoyl-CoA + 0.0221 (4Z,7Z,10Z,13Z,16Z,19Z)-docosahexaenoyl-CoA + 0.0001 (5Z,8Z,11Z)-eicosatrienoyl-CoA + 0.0035 (5Z,8Z,11Z,14Z,17Z)-eicosapentaenoyl-CoA + 0.0001 (6Z,9Z)-octadecadienoyl-CoA + 0.0026 (6Z,9Z,12Z,15Z)-octadecatetraenoyl-CoA + 0.0001 (6Z,9Z,12Z,15Z,18Z)-tetracosapentaenoyl-CoA + 0.0001 (6Z,9Z,12Z,15Z,18Z,21Z)-tetracosahexaenoyl-CoA + 0.0001 (7Z)-octadecenoyl-CoA + 0.0001 (7Z)-tetradecenoyl-CoA + 0.0022 (7Z,10Z,13Z,16Z)-docosatetraenoyl-CoA + 0.0038 (7Z,10Z,13Z,16Z,19Z)-docosapentaenoyl-CoA + 0.0001 (8Z,11Z)-eicosadienoyl-CoA + 0.0001 (8Z,11Z,14Z,17Z)-eicosatetraenoyl-CoA + 0.0001 (9E)-octadecenoyl-CoA + 0.0001 (9E)-tetradecenoyl-CoA + 0.0001 (9Z,12Z,15Z,18Z)-tetracosatetraenoyl-CoA + 0.0001 (9Z,12Z,15Z,18Z,21Z)-tetracosapentaenoyl-CoA + 0.0001 10,13,16,19-docosatetraenoyl-CoA + 0.0001 10,13,16-docosatrienoyl-CoA + 0.0001 12,15,18,21-tetracosatetraenoyl-CoA + 0.0001 13,16,19-docosatrienoyl-CoA + 0.0001 5-tetradecenoyl-CoA + 0.014 7-hexadecenoyl-CoA + 0.0001 9-eicosenoyl-CoA + 0.0001 9-heptadecenoyl-CoA + 0.0264 arachidonoyl-CoA + 0.0194 cis-vaccenoyl-CoA + 0.0141 dihomo-gamma-linolenoyl-CoA + 0.0001 docosanoyl-CoA + 0.0001 eicosanoyl-CoA + 0.0081 gamma-linolenoyl-CoA + 0.0001 heneicosanoyl-CoA + 0.0001 heptadecanoyl-CoA + 0.0001 hexacosanoyl-CoA + 0.0001 hexacosenoyl-CoA + 0.0001 lauroyl-CoA + 0.0023 linolenoyl-CoA + 0.278 linoleoyl-CoA + 0.003 myristoyl-CoA + 0.0001 nonadecanoyl-CoA + 0.4519 oleoyl-CoA + 0.0001 palmitoleoyl-CoA + 0.0849 palmitoyl-CoA + 0.0001 pentadecanoyl-CoA + 0.0584 stearoyl-CoA + 0.0001 tetracosanoyl-CoA + 0.0001 tricosanoyl-CoA + 0.0001 tridecanoyl-CoA → acyl-CoA-LD-TG3 pool (liver tissue)  (cytosol)
   Evidence: PMID 16137924

42. acyl-CoA-LD-PC pool (liver tissue) formation
   0.0005 (10Z)-heptadecenoyl-CoA + 0.0005 (11Z)-docosenoyl-CoA + 0.0005 (11Z)-eicosenoyl-CoA + 0.0005 (11Z,14Z)-eicosadienoyl-CoA + 0.0005 (11Z,14Z,17Z)-eicosatrienoyl-CoA + 0.0005 (13Z)-docosenoyl-CoA + 0.0005 (13Z)-eicosenoyl-CoA + 0.0005 (13Z)-octadecenoyl-CoA + 0.0005 (13Z,16Z)-docosadienoyl-CoA + 0.0005 (15Z)-tetracosenoyl-CoA + 0.0039 (4Z,7Z,10Z,13Z,16Z)-docosapentaenoyl-CoA + 0.0252 (4Z,7Z,10Z,13Z,16Z,19Z)-docosahexaenoyl-CoA + 0.0005 (5Z,8Z,11Z)-eicosatrienoyl-CoA + 0.0109 (5Z,8Z,11Z,14Z,17Z)-eicosapentaenoyl-CoA + 0.0005 (6Z,9Z)-octadecadienoyl-CoA + 0.0026 (6Z,9Z,12Z,15Z)-octadecatetraenoyl-CoA + 0.0005 (6Z,9Z,12Z,15Z,18Z)-tetracosapentaenoyl-CoA + 0.0005 (6Z,9Z,12Z,15Z,18Z,21Z)-tetracosahexaenoyl-CoA + 0.0005 (7Z)-octadecenoyl-CoA + 0.0005 (7Z)-tetradecenoyl-CoA + 0.0011 (7Z,10Z,13Z,16Z)-docosatetraenoyl-CoA + 0.0056 (7Z,10Z,13Z,16Z,19Z)-docosapentaenoyl-CoA + 0.0005 (8Z,11Z)-eicosadienoyl-CoA + 0.0178 (8Z,11Z,14Z,17Z)-eicosatetraenoyl-CoA + 0.0005 (9E)-octadecenoyl-CoA + 0.0005 (9E)-tetradecenoyl-CoA + 0.0005 (9Z,12Z,15Z,18Z)-tetracosatetraenoyl-CoA + 0.0005 (9Z,12Z,15Z,18Z,21Z)-tetracosapentaenoyl-CoA + 0.0005 10,13,16,19-docosatetraenoyl-CoA + 0.0005 10,13,16-docosatrienoyl-CoA + 0.0005 12,15,18,21-tetracosatetraenoyl-CoA + 0.0005 13,16,19-docosatrienoyl-CoA + 0.0005 5-tetradecenoyl-CoA + 0.0105 7-hexadecenoyl-CoA + 0.0005 9-eicosenoyl-CoA + 0.0005 9-heptadecenoyl-CoA + 0.0709 arachidonoyl-CoA + 0.0271 cis-vaccenoyl-CoA + 0.0228 dihomo-gamma-linolenoyl-CoA + 0.0005 docosanoyl-CoA + 0.0005 eicosanoyl-CoA + 0.0036 gamma-linolenoyl-CoA + 0.0005 heneicosanoyl-CoA + 0.0005 heptadecanoyl-CoA + 0.0005 hexacosanoyl-CoA + 0.0005 hexacosenoyl-CoA + 0.0005 lauroyl-CoA + 0.0047 linolenoyl-CoA + 0.2479 linoleoyl-CoA + 0.0054 myristoyl-CoA + 0.0005 nonadecanoyl-CoA + 0.1143 oleoyl-CoA + 0.0005 palmitoleoyl-CoA + 0.2781 palmitoyl-CoA + 0.0005 pentadecanoyl-CoA + 0.1271 stearoyl-CoA + 0.0005 tetracosanoyl-CoA + 0.0005 tricosanoyl-CoA + 0.0005 tridecanoyl-CoA → acyl-CoA-LD-PC pool (liver tissue)  (cytosol)
   Evidence: PMID 16137925

43. acyl-CoA-LD-PE pool (liver tissue) formation
   0.0005 (10Z)-heptadecenoyl-CoA + 0.0005 (11Z)-docosenoyl-CoA + 0.0005 (11Z)-eicosenoyl-CoA + 0.0005 (11Z,14Z)-eicosadienoyl-CoA + 0.0005 (11Z,14Z,17Z)-eicosatrienoyl-CoA + 0.0005 (13Z)-docosenoyl-CoA + 0.0005 (13Z)-eicosenoyl-CoA + 0.0005 (13Z)-octadecenoyl-CoA + 0.0005 (13Z,16Z)-docosadienoyl-CoA + 0.0005 (15Z)-tetracosenoyl-CoA + 0.0052 (4Z,7Z,10Z,13Z,16Z)-docosapentaenoyl-CoA + 0.0459 (4Z,7Z,10Z,13Z,16Z,19Z)-docosahexaenoyl-CoA + 0.0005 (5Z,8Z,11Z)-eicosatrienoyl-CoA + 0.0221 (5Z,8Z,11Z,14Z,17Z)-eicosapentaenoyl-CoA + 0.0005 (6Z,9Z)-octadecadienoyl-CoA + 0.0025 (6Z,9Z,12Z,15Z)-octadecatetraenoyl-CoA + 0.0005 (6Z,9Z,12Z,15Z,18Z)-tetracosapentaenoyl-CoA + 0.0005 (6Z,9Z,12Z,15Z,18Z,21Z)-tetracosahexaenoyl-CoA + 0.0005 (7Z)-octadecenoyl-CoA + 0.0005 (7Z)-tetradecenoyl-CoA + 0.0007 (7Z,10Z,13Z,16Z)-docosatetraenoyl-CoA + 0.0067 (7Z,10Z,13Z,16Z,19Z)-docosapentaenoyl-CoA + 0.0005 (8Z,11Z)-eicosadienoyl-CoA + 0.0163 (8Z,11Z,14Z,17Z)-eicosatetraenoyl-CoA + 0.0005 (9E)-octadecenoyl-CoA + 0.0005 (9E)-tetradecenoyl-CoA + 0.0005 (9Z,12Z,15Z,18Z)-tetracosatetraenoyl-CoA + 0.0005 (9Z,12Z,15Z,18Z,21Z)-tetracosapentaenoyl-CoA + 0.0005 10,13,16,19-docosatetraenoyl-CoA + 0.0005 10,13,16-docosatrienoyl-CoA + 0.0005 12,15,18,21-tetracosatetraenoyl-CoA + 0.0005 13,16,19-docosatrienoyl-CoA + 0.0005 5-tetradecenoyl-CoA + 0.0327 7-hexadecenoyl-CoA + 0.0005 9-eicosenoyl-CoA + 0.0005 9-heptadecenoyl-CoA + 0.2125 arachidonoyl-CoA + 0.0285 cis-vaccenoyl-CoA + 0.0411 dihomo-gamma-linolenoyl-CoA + 0.0005 docosanoyl-CoA + 0.0005 eicosanoyl-CoA + 0.0011 gamma-linolenoyl-CoA + 0.0005 heneicosanoyl-CoA + 0.0005 heptadecanoyl-CoA + 0.0005 hexacosanoyl-CoA + 0.0005 hexacosenoyl-CoA + 0.0005 lauroyl-CoA + 0.0166 linolenoyl-CoA + 0.1312 linoleoyl-CoA + 0.0319 myristoyl-CoA + 0.0005 nonadecanoyl-CoA + 0.0619 oleoyl-CoA + 0.0005 palmitoleoyl-CoA + 0.1243 palmitoyl-CoA + 0.0005 pentadecanoyl-CoA + 0.1983 stearoyl-CoA + 0.0005 tetracosanoyl-CoA + 0.0005 tricosanoyl-CoA + 0.0005 tridecanoyl-CoA → acyl-CoA-LD-PE pool (liver tissue)  (cytosol)
   Evidence: PMID 16137926

44. acyl-CoA-LD-PS pool (liver tissue) formation
   0.0005 (10Z)-heptadecenoyl-CoA + 0.0005 (11Z)-docosenoyl-CoA + 0.0005 (11Z)-eicosenoyl-CoA + 0.0005 (11Z,14Z)-eicosadienoyl-CoA + 0.0005 (11Z,14Z,17Z)-eicosatrienoyl-CoA + 0.0005 (13Z)-docosenoyl-CoA + 0.0005 (13Z)-eicosenoyl-CoA + 0.0005 (13Z)-octadecenoyl-CoA + 0.0005 (13Z,16Z)-docosadienoyl-CoA + 0.0005 (15Z)-tetracosenoyl-CoA + 0.0055 (4Z,7Z,10Z,13Z,16Z)-docosapentaenoyl-CoA + 0.0931 (4Z,7Z,10Z,13Z,16Z,19Z)-docosahexaenoyl-CoA + 0.0005 (5Z,8Z,11Z)-eicosatrienoyl-CoA + 0.0286 (5Z,8Z,11Z,14Z,17Z)-eicosapentaenoyl-CoA + 0.0005 (6Z,9Z)-octadecadienoyl-CoA + 0.0025 (6Z,9Z,12Z,15Z)-octadecatetraenoyl-CoA + 0.0005 (6Z,9Z,12Z,15Z,18Z)-tetracosapentaenoyl-CoA + 0.0005 (6Z,9Z,12Z,15Z,18Z,21Z)-tetracosahexaenoyl-CoA + 0.0005 (7Z)-octadecenoyl-CoA + 0.0005 (7Z)-tetradecenoyl-CoA + 0.0043 (7Z,10Z,13Z,16Z)-docosatetraenoyl-CoA + 0.0329 (7Z,10Z,13Z,16Z,19Z)-docosapentaenoyl-CoA + 0.0005 (8Z,11Z)-eicosadienoyl-CoA + 0.0174 (8Z,11Z,14Z,17Z)-eicosatetraenoyl-CoA + 0.0005 (9E)-octadecenoyl-CoA + 0.0005 (9E)-tetradecenoyl-CoA + 0.0005 (9Z,12Z,15Z,18Z)-tetracosatetraenoyl-CoA + 0.0005 (9Z,12Z,15Z,18Z,21Z)-tetracosapentaenoyl-CoA + 0.0005 10,13,16,19-docosatetraenoyl-CoA + 0.0005 10,13,16-docosatrienoyl-CoA + 0.0005 12,15,18,21-tetracosatetraenoyl-CoA + 0.0005 13,16,19-docosatrienoyl-CoA + 0.0005 5-tetradecenoyl-CoA + 0.0058 7-hexadecenoyl-CoA + 0.0005 9-eicosenoyl-CoA + 0.0005 9-heptadecenoyl-CoA + 0.2005 arachidonoyl-CoA + 0.0131 cis-vaccenoyl-CoA + 0.0089 dihomo-gamma-linolenoyl-CoA + 0.0005 docosanoyl-CoA + 0.0005 eicosanoyl-CoA + 0.0011 gamma-linolenoyl-CoA + 0.0005 heneicosanoyl-CoA + 0.0005 heptadecanoyl-CoA + 0.0005 hexacosanoyl-CoA + 0.0005 hexacosenoyl-CoA + 0.0005 lauroyl-CoA + 0.0035 linolenoyl-CoA + 0.0177 linoleoyl-CoA + 0.0055 myristoyl-CoA + 0.0005 nonadecanoyl-CoA + 0.0323 oleoyl-CoA + 0.0005 palmitoleoyl-CoA + 0.0337 palmitoyl-CoA + 0.0005 pentadecanoyl-CoA + 0.4731 stearoyl-CoA + 0.0005 tetracosanoyl-CoA + 0.0005 tricosanoyl-CoA + 0.0005 tridecanoyl-CoA → acyl-CoA-LD-PS pool (liver tissue)  (cytosol)
   Evidence: PMID 16137927

45. acyl-CoA-LD-PI pool (liver tissue) formation
   0.0005 (10Z)-heptadecenoyl-CoA + 0.0005 (11Z)-docosenoyl-CoA + 0.0005 (11Z)-eicosenoyl-CoA + 0.0005 (11Z,14Z)-eicosadienoyl-CoA + 0.0005 (11Z,14Z,17Z)-eicosatrienoyl-CoA + 0.0005 (13Z)-docosenoyl-CoA + 0.0005 (13Z)-eicosenoyl-CoA + 0.0005 (13Z)-octadecenoyl-CoA + 0.0005 (13Z,16Z)-docosadienoyl-CoA + 0.0005 (15Z)-tetracosenoyl-CoA + 0.0124 (4Z,7Z,10Z,13Z,16Z)-docosapentaenoyl-CoA + 0.0269 (4Z,7Z,10Z,13Z,16Z,19Z)-docosahexaenoyl-CoA + 0.0005 (5Z,8Z,11Z)-eicosatrienoyl-CoA + 0.0043 (5Z,8Z,11Z,14Z,17Z)-eicosapentaenoyl-CoA + 0.0005 (6Z,9Z)-octadecadienoyl-CoA + 0.0027 (6Z,9Z,12Z,15Z)-octadecatetraenoyl-CoA + 0.0005 (6Z,9Z,12Z,15Z,18Z)-tetracosapentaenoyl-CoA + 0.0005 (6Z,9Z,12Z,15Z,18Z,21Z)-tetracosahexaenoyl-CoA + 0.0005 (7Z)-octadecenoyl-CoA + 0.0005 (7Z)-tetradecenoyl-CoA + 0.0031 (7Z,10Z,13Z,16Z)-docosatetraenoyl-CoA + 0.0101 (7Z,10Z,13Z,16Z,19Z)-docosapentaenoyl-CoA + 0.0005 (8Z,11Z)-eicosadienoyl-CoA + 0.0179 (8Z,11Z,14Z,17Z)-eicosatetraenoyl-CoA + 0.0005 (9E)-octadecenoyl-CoA + 0.0005 (9E)-tetradecenoyl-CoA + 0.0005 (9Z,12Z,15Z,18Z)-tetracosatetraenoyl-CoA + 0.0005 (9Z,12Z,15Z,18Z,21Z)-tetracosapentaenoyl-CoA + 0.0005 10,13,16,19-docosatetraenoyl-CoA + 0.0005 10,13,16-docosatrienoyl-CoA + 0.0005 12,15,18,21-tetracosatetraenoyl-CoA + 0.0005 13,16,19-docosatrienoyl-CoA + 0.0005 5-tetradecenoyl-CoA + 0.0053 7-hexadecenoyl-CoA + 0.0005 9-eicosenoyl-CoA + 0.0005 9-heptadecenoyl-CoA + 0.2118 arachidonoyl-CoA + 0.0266 cis-vaccenoyl-CoA + 0.0228 dihomo-gamma-linolenoyl-CoA + 0.0005 docosanoyl-CoA + 0.0005 eicosanoyl-CoA + 0.0012 gamma-linolenoyl-CoA + 0.0005 heneicosanoyl-CoA + 0.0005 heptadecanoyl-CoA + 0.0005 hexacosanoyl-CoA + 0.0005 hexacosenoyl-CoA + 0.0005 lauroyl-CoA + 0.0019 linolenoyl-CoA + 0.0678 linoleoyl-CoA + 0.0056 myristoyl-CoA + 0.0005 nonadecanoyl-CoA + 0.136 oleoyl-CoA + 0.0005 palmitoleoyl-CoA + 0.0678 palmitoyl-CoA + 0.0005 pentadecanoyl-CoA + 0.3553 stearoyl-CoA + 0.0005 tetracosanoyl-CoA + 0.0005 tricosanoyl-CoA + 0.0005 tridecanoyl-CoA → acyl-CoA-LD-PI pool (liver tissue)  (cytosol)
   Evidence: PMID 16137928

46. acyl-CoA-LD-SM pool (liver tissue) formation
   0.002 (10Z)-heptadecenoyl-CoA + 0.002 (11Z)-docosenoyl-CoA + 0.002 (11Z)-eicosenoyl-CoA + 0.002 (11Z,14Z)-eicosadienoyl-CoA + 0.002 (11Z,14Z,17Z)-eicosatrienoyl-CoA + 0.002 (13Z)-docosenoyl-CoA + 0.002 (13Z)-eicosenoyl-CoA + 0.002 (13Z)-octadecenoyl-CoA + 0.002 (13Z,16Z)-docosadienoyl-CoA + 0.002 (15Z)-tetracosenoyl-CoA + 0.002 (4Z,7Z,10Z,13Z,16Z)-docosapentaenoyl-CoA + 0.003 (4Z,7Z,10Z,13Z,16Z,19Z)-docosahexaenoyl-CoA + 0.002 (5Z,8Z,11Z)-eicosatrienoyl-CoA + 0.0068 (5Z,8Z,11Z,14Z,17Z)-eicosapentaenoyl-CoA + 0.002 (6Z,9Z)-octadecadienoyl-CoA + 0.002 (6Z,9Z,12Z,15Z)-octadecatetraenoyl-CoA + 0.002 (6Z,9Z,12Z,15Z,18Z)-tetracosapentaenoyl-CoA + 0.002 (6Z,9Z,12Z,15Z,18Z,21Z)-tetracosahexaenoyl-CoA + 0.002 (7Z)-octadecenoyl-CoA + 0.002 (7Z)-tetradecenoyl-CoA + 0.002 (7Z,10Z,13Z,16Z)-docosatetraenoyl-CoA + 0.002 (7Z,10Z,13Z,16Z,19Z)-docosapentaenoyl-CoA + 0.002 (8Z,11Z)-eicosadienoyl-CoA + 0.002 (8Z,11Z,14Z,17Z)-eicosatetraenoyl-CoA + 0.002 (9E)-octadecenoyl-CoA + 0.002 (9E)-tetradecenoyl-CoA + 0.002 (9Z,12Z,15Z,18Z)-tetracosatetraenoyl-CoA + 0.002 (9Z,12Z,15Z,18Z,21Z)-tetracosapentaenoyl-CoA + 0.002 10,13,16,19-docosatetraenoyl-CoA + 0.002 10,13,16-docosatrienoyl-CoA + 0.002 12,15,18,21-tetracosatetraenoyl-CoA + 0.002 13,16,19-docosatrienoyl-CoA + 0.002 5-tetradecenoyl-CoA + 0.0358 7-hexadecenoyl-CoA + 0.002 9-eicosenoyl-CoA + 0.002 9-heptadecenoyl-CoA + 0.0136 arachidonoyl-CoA + 0.0453 cis-vaccenoyl-CoA + 0.002 dihomo-gamma-linolenoyl-CoA + 0.002 docosanoyl-CoA + 0.002 eicosanoyl-CoA + 0.002 gamma-linolenoyl-CoA + 0.002 heneicosanoyl-CoA + 0.002 heptadecanoyl-CoA + 0.002 hexacosanoyl-CoA + 0.002 hexacosenoyl-CoA + 0.002 lauroyl-CoA + 0.0075 linolenoyl-CoA + 0.025 linoleoyl-CoA + 0.011 myristoyl-CoA + 0.002 nonadecanoyl-CoA + 0.061 oleoyl-CoA + 0.002 palmitoleoyl-CoA + 0.557 palmitoyl-CoA + 0.002 pentadecanoyl-CoA + 0.138 stearoyl-CoA + 0.002 tetracosanoyl-CoA + 0.002 tricosanoyl-CoA + 0.002 tridecanoyl-CoA → acyl-CoA-LD-SM pool (liver tissue)  (cytosol)
   Evidence: PMID 16137929

47. acyl-CoA-bile-PC pool formation
   0.0001 (10Z)-heptadecenoyl-CoA + 0.0001 (11Z)-docosenoyl-CoA + 0.0001 (11Z)-eicosenoyl-CoA + 0.0001 (11Z,14Z)-eicosadienoyl-CoA + 0.0001 (11Z,14Z,17Z)-eicosatrienoyl-CoA + 0.0001 (13Z)-docosenoyl-CoA + 0.0001 (13Z)-eicosenoyl-CoA + 0.0001 (13Z)-octadecenoyl-CoA + 0.0001 (13Z,16Z)-docosadienoyl-CoA + 0.0001 (15Z)-tetracosenoyl-CoA + 0.0016 (4Z,7Z,10Z,13Z,16Z)-docosapentaenoyl-CoA + 0.0081 (4Z,7Z,10Z,13Z,16Z,19Z)-docosahexaenoyl-CoA + 0.0001 (5Z,8Z,11Z)-eicosatrienoyl-CoA + 0.0003 (5Z,8Z,11Z,14Z,17Z)-eicosapentaenoyl-CoA + 0.0001 (6Z,9Z)-octadecadienoyl-CoA + 0.0025 (6Z,9Z,12Z,15Z)-octadecatetraenoyl-CoA + 0.0001 (6Z,9Z,12Z,15Z,18Z)-tetracosapentaenoyl-CoA + 0.0001 (6Z,9Z,12Z,15Z,18Z,21Z)-tetracosahexaenoyl-CoA + 0.0001 (7Z)-octadecenoyl-CoA + 0.0001 (7Z)-tetradecenoyl-CoA + 0.0032 (7Z,10Z,13Z,16Z)-docosatetraenoyl-CoA + 0.0018 (7Z,10Z,13Z,16Z,19Z)-docosapentaenoyl-CoA + 0.0001 (8Z,11Z)-eicosadienoyl-CoA + 0.0001 (8Z,11Z,14Z,17Z)-eicosatetraenoyl-CoA + 0.0001 (9E)-octadecenoyl-CoA + 0.0001 (9E)-tetradecenoyl-CoA + 0.0001 (9Z,12Z,15Z,18Z)-tetracosatetraenoyl-CoA + 0.0001 (9Z,12Z,15Z,18Z,21Z)-tetracosapentaenoyl-CoA + 0.0001 10,13,16,19-docosatetraenoyl-CoA + 0.0001 10,13,16-docosatrienoyl-CoA + 0.0001 12,15,18,21-tetracosatetraenoyl-CoA + 0.0001 13,16,19-docosatrienoyl-CoA + 0.0001 5-tetradecenoyl-CoA + 0.0229 7-hexadecenoyl-CoA + 0.0001 9-eicosenoyl-CoA + 0.0001 9-heptadecenoyl-CoA + 0.0521 arachidonoyl-CoA + 0.0217 cis-vaccenoyl-CoA + 0.0023 dihomo-gamma-linolenoyl-CoA + 0.0001 docosanoyl-CoA + 0.0001 eicosanoyl-CoA + 0.003 gamma-linolenoyl-CoA + 0.0001 heneicosanoyl-CoA + 0.0001 heptadecanoyl-CoA + 0.0001 hexacosanoyl-CoA + 0.0001 hexacosenoyl-CoA + 0.0001 lauroyl-CoA + 0.0119 linolenoyl-CoA + 0.281 linoleoyl-CoA + 0.0024 myristoyl-CoA + 0.0001 nonadecanoyl-CoA + 0.4226 oleoyl-CoA + 0.0001 palmitoleoyl-CoA + 0.12 palmitoyl-CoA + 0.0001 pentadecanoyl-CoA + 0.0384 stearoyl-CoA + 0.0001 tetracosanoyl-CoA + 0.0001 tricosanoyl-CoA + 0.0001 tridecanoyl-CoA → acyl-CoA-bile-PC pool  (cytosol)
   Evidence: PMID 3111757

48. cholesterol-ester pool formation and breakdown
   cholesterol-ester pool ⇌ 0.0004 cholesterol-ester-10,13,16,19-docosa + 0.0004 cholesterol-ester-10,13,16-docosa + 0.0004 cholesterol-ester-10-hepta + 0.0004 cholesterol-ester-11,14,17-eico + 0.0004 cholesterol-ester-11,14-eicosa + 0.0004 cholesterol-ester-11-docose + 0.0004 cholesterol-ester-11-eico + 0.0004 cholesterol-ester-12,15,18,21-tetracosa + 0.0004 cholesterol-ester-13,16,19-doco + 0.0004 cholesterol-ester-13,16-docosa + 0.0004 cholesterol-ester-13-docose + 0.0004 cholesterol-ester-13-eicose + 0.0004 cholesterol-ester-13-octade + 0.0004 cholesterol-ester-15-tetra + 0.0278 cholesterol-ester-4,7,10,13,16,19-doco + 0.0038 cholesterol-ester-4,7,10,13,16-docosa + 0.0116 cholesteryl (5Z,8Z,11Z,14Z,17Z)-eicosapentaenoate + 0.0004 cholesterol-ester-5,8,11-eico + 0.0004 cholesterol-ester-5-tetra + 0.0004 cholesterol-ester-6,9,12,15,18,21-tetra + 0.0004 cholesterol-ester-6,9,12,15,18-tetraco + 0.0025 cholesterol-ester-6,9,12,15-octa + 0.0004 cholesterol-ester-6,9-octa + 0.0059 cholesterol-ester-7,10,13,16,19-docosa + 0.0014 cholesterol-ester-7,10,13,16-docosa + 0.0004 cholesterol-ester-7-hexa + 0.0004 cholesterol-ester-7-octade + 0.0004 cholesterol-ester-7-tetrade + 0.0115 cholesterol-ester-8,11,14,17-eico + 0.0004 cholesterol-ester-8,11-eico + 0.0004 cholesterol-ester-9,12,15,18,21-tetra + 0.0004 cholesterol-ester-9,12,15,18-tetraco + 0.0004 cholesterol-ester-9-eicose + 0.0004 cholesterol-ester-9-heptade + 0.0004 cholesterol-ester-9-octa + 0.0004 cholesterol-ester-9-tetrade + 0.1083 cholesterol-ester-arach + 0.025 cholesterol-ester-cis-vac + 0.0215 cholesterol-ester-dihomo-gamma + 0.0004 cholesterol-ester-docosa + 0.0004 cholesterol-ester-eico + 0.0029 cholesterol-ester-gamma-lin + 0.0004 cholesterol-ester-heneico + 0.0004 cholesterol-ester-hepta + 0.0004 cholesterol-ester-hexacosa + 0.0004 cholesterol-ester-hexecose + 0.0004 cholesterol-ester-laur + 0.1915 cholesterol-ester-lin + 0.0084 cholesterol-ester-linolen + 0.0133 cholesterol-ester-myrist + 0.0004 cholesterol-ester-nanode + 0.1545 cholesterol-ester-ol + 0.222 cholesterol-ester-palm + 0.0219 cholesterol-ester-palmn + 0.0004 cholesterol-ester-penta + 0.1498 cholesterol-ester-stea + 0.0004 cholesterol-ester-tetraco + 0.0004 cholesterol-ester-trico + 0.0004 cholesterol-ester-tridec  (endoplasmic reticulum)